352_or_mb1_mdr_rdr_dp_mb2_lib_bz_fix (JorgeAEP/JorgeEspejel_MasterThesis): Tyrosine, Tryptophan, and Phenylalanine Metabolism
Organism: an organism or community that the file does not name
23 reactions and 32 genes.
The model file names no subsystems; reactions are grouped by the subsystem or pathway that their identifiers have in BiGG, VMH, KEGG or MetaCyc, so a group may be only a fragment of its pathway.

1. Amidase (AMID2), EC 3.5.1.11, 3.5.1.4
   H2O + 2 Phenylacetamide -> Ammonium + Phenylacetic acid  (cytosol)
   Genes: HDIOOA_03477 or HDIOOA_04341

2. 3-deoxy-D-arabino-heptulosonate 7-phosphate synthetase (DDPA), EC 2.5.1.54
   D-Erythrose 4-phosphate + H2O + Phosphoenolpyruvate -> 2-Dehydro-3-deoxy-D-arabino-heptonate 7-phosphate + Phosphate  (cytosol)
   Genes: HDIOOA_03935

3. 3-dehydroquinate synthase (DHQS), EC 4.2.3.4
   2-Dehydro-3-deoxy-D-arabino-heptonate 7-phosphate -> 3-Dehydroquinate + Phosphate  (cytosol)
   Genes: HDIOOA_02009 or HDIOOA_02355

4. 3-dehydroquinate dehydratase, irreversible (DHQTi), EC 4.2.1.10
   3-Dehydroquinate -> 3-Dehydroshikimate + H2O  (cytosol)
   Genes: HDIOOA_00018 or HDIOOA_03686

5. Shikimate dehydrogenase (SHK3Dr), EC 1.1.1.25, 1.1.1.282
   3-Dehydroshikimate + H+ + NADPH <-> NADP+ + Shikimate  (cytosol)
   Genes: HDIOOA_03928 or HDIOOA_04657

6. Shikimate kinase (SHKK), EC 2.7.1.71
   ATP + Shikimate -> ADP + H+ + Shikimate 5-phosphate  (cytosol)
   Genes: HDIOOA_00355 or HDIOOA_02010 or HDIOOA_02355

7. 3-phosphoshikimate 1-carboxyvinyltransferase (PSCVT), EC 2.5.1.19
   Phosphoenolpyruvate + Shikimate 5-phosphate <-> 5-O-(1-Carboxyvinyl)-3-phosphoshikimate + Phosphate  (cytosol)
   Genes: HDIOOA_04572 or HDIOOA_04573

8. Chorismate synthase (CHORS), EC 4.2.3.5
   5-O-(1-Carboxyvinyl)-3-phosphoshikimate -> Chorismate + Phosphate  (cytosol)
   Genes: HDIOOA_04653

9. Anthranilate synthase (ANS), EC 4.1.3.27
   Chorismate + L-Glutamine -> Anthranilate + L-Glutamate + H+ + Pyruvate  (cytosol)
   Genes: HDIOOA_01226 or HDIOOA_02634 or (HDIOOA_02634 and HDIOOA_02636)

10. Anthranilate phosphoribosyltransferase (ANPRT), EC 2.4.2.18
   Anthranilate + 5-Phospho-alpha-D-ribose 1-diphosphate -> Diphosphate + N-(5-Phospho-D-ribosyl)anthranilate  (cytosol)
   Genes: HDIOOA_01226 or HDIOOA_02631

11. Phosphoribosylanthranilate isomerase (irreversible) (PRAIi), EC 5.3.1.24
   N-(5-Phospho-D-ribosyl)anthranilate -> 1-(2-Carboxyphenylamino)-1-deoxy-D-ribulose 5-phosphate  (cytosol)
   Genes: HDIOOA_01553

12. Indole-3-glycerol-phosphate synthase (IGPS), EC 4.1.1.48
   1-(2-Carboxyphenylamino)-1-deoxy-D-ribulose 5-phosphate + H+ -> C'-(3-Indolyl)-glycerol 3-phosphate + CO2 + H2O  (cytosol)
   Genes: HDIOOA_02630

13. Tryptophan synthase (indoleglycerol phosphate) (TRPS1), EC 4.2.1.20
   C'-(3-Indolyl)-glycerol 3-phosphate + L-Serine -> Glyceraldehyde 3-phosphate + H2O + L-Tryptophan  (cytosol)
   Genes: HDIOOA_01554 or HDIOOA_01555

14. Tryptophan synthase (indoleglycerol phosphate) (TRPS3), EC 4.1.2.8, 4.2.1.20
   C'-(3-Indolyl)-glycerol 3-phosphate -> Glyceraldehyde 3-phosphate + Indole  (cytosol)
   Genes: HDIOOA_01554 or HDIOOA_01555

15. Tryptophan synthase (indole) (TRPS2), EC 4.2.1.122, 4.2.1.20
   Indole + L-Serine -> H2O + L-Tryptophan  (cytosol)
   Genes: HDIOOA_01554

16. Phenylalanine transaminase (PHETA1), EC 2.6.1.1, 2.6.1.5, 2.6.1.57, 2.6.1.9
   2-Oxoglutarate + L-Phenylalanine <-> L-Glutamate + Phenylpyruvate  (cytosol)
   Genes: HDIOOA_00009 or HDIOOA_00646 or HDIOOA_01208 or HDIOOA_01987 or HDIOOA_03358 or HDIOOA_04750 or HDIOOA_04924

17. Tyrosine transaminase (TYRTA), EC 2.6.1.1, 2.6.1.5, 2.6.1.57, 2.6.1.9
   2-Oxoglutarate + L-Tyrosine <-> 3-(4-Hydroxyphenyl)pyruvate + L-Glutamate  (cytosol)
   Genes: HDIOOA_00009 or HDIOOA_00646 or HDIOOA_01208 or HDIOOA_01987 or HDIOOA_04750 or HDIOOA_04924

18. Tyrosine transaminase  irreversible (TYRTAi), EC 2.6.1.1, 2.6.1.5, 2.6.1.57, 2.6.1.9
   3-(4-Hydroxyphenyl)pyruvate + L-Glutamate -> 2-Oxoglutarate + L-Tyrosine  (cytosol)
   Genes: HDIOOA_03358

19. Chorismate mutase (CHORM), EC 5.4.99.5
   Chorismate -> Prephenate  (cytosol)
   Genes: HDIOOA_04574

20. Prephenate dehydrogenase (PPND), EC 1.3.1.12
   NAD+ + Prephenate -> 3-(4-Hydroxyphenyl)pyruvate + CO2 + NADH  (cytosol)
   Genes: HDIOOA_04573

21. Prephenate dehydratase (PPNDH), EC 4.2.1.51, 4.2.1.91
   H+ + Prephenate -> CO2 + H2O + Phenylpyruvate  (cytosol)
   Genes: HDIOOA_04574

22. Indole 3 pyruvate decarboxylase (INDPYRD), EC 4.1.1.43, 4.1.1.74
   H+ + Indolepyruvate <-> CO2 + Indole 3 acetaldehyde  (cytosol)

23. Aldehyde dehydrogenase  indole 3 acetaldehyde  NADP (ALDD20y), EC 1.2.1.5
   H2O + Indole 3 acetaldehyde + NADP+ -> 2 H+ + Indole 3 acetate + NADPH  (cytosol)
   Genes: HDIOOA_01152 or HDIOOA_03227

Genes: HDIOOA_01152, HDIOOA_03227, HDIOOA_03477, HDIOOA_04341, HDIOOA_01226, HDIOOA_02631, HDIOOA_02634, HDIOOA_02636, HDIOOA_04574, HDIOOA_04653, HDIOOA_03935, HDIOOA_02009, HDIOOA_02355, HDIOOA_00018, HDIOOA_03686, HDIOOA_02630, HDIOOA_00009, HDIOOA_00646, HDIOOA_01208, HDIOOA_01987, HDIOOA_03358, HDIOOA_04750, HDIOOA_04924, HDIOOA_04573, HDIOOA_01553, HDIOOA_04572, HDIOOA_03928, HDIOOA_04657, HDIOOA_00355, HDIOOA_02010, HDIOOA_01554, HDIOOA_01555